Organism: Saccharomyces cerevisiae
Category: Metabolite Pathway / Metabolic

Summary:
The biosynthesis of cardiolipin (CL) begins in the endoplasmic reticulum. Glycerone phosphate interacts with an NADPH resulting in the release of NADP and glycerol 3-phosphate. Glycerol 3-phosphate reacts with glycerol-3-phosphate O-acyltransferase resulting in the release of 1-acyl-sn-glycerol 3-phosphate (lysophosphatidic acid or LysoPA). The resulting compound reacts with an acyl-CoA via lysophosphatidate acyltransferase, resulting in the release of a phosphatidic acid (PA or 1,2-diacyl-sn-glycerol 3-phosphate). Phosphatidic acid is transported to the mitochondrial outer membrane. Once in, it gets transported into the mitochondrial inner membrane. The phosphatidic acid reacts with cytidine triphosphate through a phosphatidate cytidyltransferase resulting in the release of a CDP-diacylglycerol (CDP-DG). The resulting compound reacts with a glycerol 3-phosphate through a CDP-diacylglycerol-glycerol-3-phosphate 3-phosphatidyltransferase resulting in the release of cytidine monophosphate and phosphatidylglycerophosphate (PGP). PGP reacts with phosphatidylglycerophosphatase GEP4 resulting in the release of phosphatidylglycerol (PG). PG reacts with a CDP-DG through a cardiolipin synthase resulting in the release of CL and cytidine monophosphate. Cardiolipin remodelling begins with the removal of an acyl chain to form 1-monolysocardiolipin (1-MLCL) via the lipase Cld1p. This is followed by the enzyme Taz1p transferring an acyl chain from a phospholipid (e.g. phosphatidylcholine) to reform cardiolipin.

Proteins:
Glycerol-3-phosphate O-acyltransferase 2 (GPT2, P36148); Glycerol-3-phosphate O-acyltransferase 1 (SCT1, P32784); acyl-CoA:lyso-phospholipid acyltransferase (ALE1, Q08548); Probable 1-acyl-sn-glycerol-3-phosphate acyltransferase (SLC1, P33333); Lipase 4 (TGL4, P36165); Lysophosphatidic acid:oleoyl-CoA acyltransferase 1 (LOA1, Q06508); Lipase 5 (TGL5, Q12043); CDP-diacylglycerol--glycerol-3-phosphate 3-phosphatidyltransferase (PGS1, P25578); Phosphatidate cytidylyltransferase, mitochondrial (TAM41, P53230); Phosphatidylglycerophosphatase GEP4, mitochondrial (GEP4, P38812); Protein UPS1, mitochondrial (UPS1, Q05776); Mitochondrial distribution and morphology protein 34 (MDM34, P53083); Phosphatidate cytidylyltransferase (CDS1, P38221); Mitochondrial distribution and morphology protein 35 (MDM35, O60200); Maintenance of mitochondrial morphology protein 1 (MMM1, P41800); Mitochondrial distribution and morphology protein 10 (MDM10, P18409); Mitochondrial distribution and morphology protein 12 (MDM12, Q92328); Cardiolipin synthase (CMP-forming) (CRD1, Q07560); lipase Cldp1 (CENPK1137D_3078, N1P9W4); transacylase Taz1p (CENPK1137D_1833, N1NWI7)

Metabolites:
(2E)-Hexadecenoyl-CoA; 1-MLCL(0:0/10:0/16:0/22:0); 1-palmitoylglycerol 3-phosphate; 2-MLCL(10:0/16:0/22:0/0:0); CDP-DG(10:0/16:0); CDP-DG(22:0/24:1(11Z)); CL(10:0/16:0/22:0/24:1(11Z)); Coenzyme A; Cytidine monophosphate; Cytidine triphosphate; Glycerol 3-phosphate; Glycerone phosphate; Hydrogen Ion; NADP; NADPH; PA(10:0/16:0); PG(16:0/16:0); PGP(16:0/16:0); Palmityl-CoA; Phosphate; Pyrophosphate; Water

Reactions:
1. Hydrogen Ion + Glycerone phosphate + NADPH => NADP + Glycerol 3-phosphate
2. (2E)-Hexadecenoyl-CoA + Glycerol 3-phosphate => Coenzyme A + 1-palmitoylglycerol 3-phosphate; catalyst: Glycerol-3-phosphate O-acyltransferase (GPT2, SCT1)
3. Palmityl-CoA + 1-palmitoylglycerol 3-phosphate => Coenzyme A + PA(10:0/16:0); catalyst: oleoyl-CoA: lysophosphatidate acyltransferase (LOA1, ALE1, TGL4, SLC1, TGL5)
4. Transport: PA(10:0/16:0) [Mitochondrial Outer Membrane] => PA(10:0/16:0) [Inner Membrane]; transporter: Ups1/Mdm35p heterodimer (UPS1, MDM35)
5. Transport: PA(10:0/16:0) [Endoplasmic Reticulum] => PA(10:0/16:0) [Mitochondrial Outer Membrane]; transporter: ERMES COMPLEX (MMM1, MDM12, MDM10, MDM34)
6. PA(10:0/16:0) + Cytidine triphosphate + Hydrogen Ion => CDP-DG(10:0/16:0) + Pyrophosphate; catalyst: Phosphatidate cytidylyltransferase (CDS1, TAM41); EC 2.7.7.41
7. CDP-DG(10:0/16:0) + Glycerol 3-phosphate => Cytidine monophosphate + PGP(16:0/16:0) + Hydrogen Ion; catalyst: CDP-diacylglycerol--glycerol-3-phosphate 3-phosphatidyltransferase (PGS1); EC 2.7.8.5
8. Water + PGP(16:0/16:0) => PG(16:0/16:0) + Phosphate; catalyst: Phosphatidylglycerophosphatase GEP4, mitochondrial (GEP4); EC 3.1.3.27
9. CDP-DG(22:0/24:1(11Z)) + PG(16:0/16:0) => Cytidine monophosphate + CL(10:0/16:0/22:0/24:1(11Z)) + Hydrogen Ion; catalyst: Cardiolipin synthase (CMP-forming) (CRD1); EC 2.7.8.41
10. CL(10:0/16:0/22:0/24:1(11Z)) => CL(10:0/16:0/22:0/24:1(11Z)) (the change is not specified)
11. CL(10:0/16:0/22:0/24:1(11Z)) => 1-MLCL(0:0/10:0/16:0/22:0); catalyst: lipase Cldp1 (CENPK1137D_3078)
12. 1-MLCL(0:0/10:0/16:0/22:0) => 2-MLCL(10:0/16:0/22:0/0:0)
13. 2-MLCL(10:0/16:0/22:0/0:0) => 2-MLCL(10:0/16:0/22:0/0:0) (the change is not specified)
14. 2-MLCL(10:0/16:0/22:0/0:0) => CL(10:0/16:0/22:0/24:1(11Z)); catalyst: transacylase Taz1p (CENPK1137D_1833)

References:
PMID 8196651, PMID 7961476, PMID 15210723, PMID 7476212, PMID 8789261, PMID 9169874, PMID 11544256, PMID 8196765, PMID 24374639, PMID 7608137, PMID 1332308, PMID 8972579, PMID 8203164

Pathway: Cardiolipin Biosynthesis CL(10:0/16:0/22:0/24:1(11Z)) (SMP0004513, PW005311)